Path2Models BMID000000141146: D-Glutamine and D-glutamate metabolism
Organism: Mycoplasma fermentans (strain JER)
1 reaction.
The model assigns no subsystems; reactions are grouped by the KEGG pathway of their KEGG reaction, so a group may be only a fragment of its pathway. Arrows are two-way because the pipeline did not curate directions.

1. L-Glutamine amidohydrolase (MNXR32746_i), EC 1.4.1.13, 1.4.7.1, 3.5.1.2, 3.5.1.38, 4.3.3.6, 6.3.5.4, 6.3.5.5
   H2O + L-glutamine zwitterion <=> NH4(+) + L-glutamate  (intracellular)